2035835.0 (lanl/friendlyNets): Carotenoid biosynthesis
Organism: Geodermatophilus chilensis
4 reactions and 2 genes.
The model file names no subsystems; reactions are grouped by the subsystem or pathway that their identifiers have in BiGG, VMH, KEGG or MetaCyc, so a group may be only a fragment of its pathway.

1. Geranylgeranyl-diphosphate:geranylgeranyl-diphosphate geranylgeranyltransferase, EC 2.5.1.32, 2.5.1.99
   2 Geranylgeranyl diphosphate => PPi + H+ + Prephytoene diphosphate  (cytosol)
   Genes: WP_198588132.1

2. prephytoene diphosphate:geranylgeranyl-diphosphate geranylgeranyltransferase, EC 2.5.1.32
   Prephytoene diphosphate => 15-cis-Phytoene + PPi + H+  (cytosol)
   Genes: WP_198588132.1

3. prephytoene diphosphate:geranylgeranyl-diphosphate geranylgeranyltransferase, EC 2.5.1.32
   Prephytoene diphosphate => Phytoene + PPi + H+  (cytosol)
   Genes: WP_198588132.1

4. carotenoid beta-end group lyase (decyclizing), EC 5.5.1.19
   Lycopene <=> gamma-Carotene  (cytosol)
   Genes: WP_100498428.1